One subsystem of filtered-Reactions.tbl (DriesClose/Validation-PaRMMoSaHN), a genome-scale metabolic model of an organism or community that the file does not name: 21 reactions and 3 genes.

1. ATP:L-aspartate 4-phosphotransferase, EC 2.7.2.4
   ATP + L-Aspartate <=> ADP + 4-Phospho-L-aspartate  (cytosol)
   Genes: KDHFCO_09420
   KEGG R00480; MetaNetX MNXR96085

2. L-Aspartate-4-semialdehyde:NADP+ oxidoreductase (phosphorylating), EC 1.2.1.11
   Phosphate + NADP + L-Aspartate4-semialdehyde <=> H+ + NADPH + 4-Phospho-L-aspartate  (cytosol)
   Genes: KDHFCO_04565
   KEGG R02291; MetaNetX MNXR96039

3. Succinyl-CoA:acetyl-CoA C-acyltransferase, EC 2.3.1.9, 2.3.1.16
   CoA + 3-Oxoadipyl-CoA => Acetyl-CoA + Succinyl-CoA  (cytosol)
   Genes: KDHFCO_04870
   KEGG R00829; MetaNetX MNXR94967

4. acetyl-CoA:propanoyl-CoA 2-C-acetyltransferase, EC 2.3.1.9, 2.3.1.16
   Acetyl-CoA + Propionyl-CoA <=> CoA + 2-Methylacetoacetyl-CoA  (cytosol)
   Genes: KDHFCO_04870
   KEGG R00927; MetaNetX MNXR95195

5. butanoyl-CoA:acetyl-CoA C-butanoyltransferase, EC 2.3.1.9, 2.3.1.16
   Acetyl-CoA + Butyryl-CoA <=> CoA + 3-Oxohexanoyl-CoA  (cytosol)
   Genes: KDHFCO_04870
   KEGG R01177; MetaNetX MNXR95196

6. Octanoyl-CoA:acetyl-CoA C-acyltransferase, EC 2.3.1.9, 2.3.1.16
   Acetyl-CoA + Octanoyl-CoA <=> CoA + 3-Oxodecanoyl-CoA  (cytosol)
   Genes: KDHFCO_04870
   KEGG R03778; MetaNetX MNXR95198

7. myristoyl-CoA:acetylCoA C-myristoyltransferase, EC 2.3.1.9, 2.3.1.16
   Acetyl-CoA + Myristoyl-CoA <=> CoA + 3-Oxopalmitoyl-CoA  (cytosol)
   Genes: KDHFCO_04870
   KEGG R03991; MetaNetX MNXR95203

8. Decanoyl-CoA:acetyl-CoA C-acyltransferase, EC 2.3.1.9, 2.3.1.16
   Acetyl-CoA + Decanoyl-CoA <=> CoA + 3-Oxododecanoyl-CoA  (cytosol)
   Genes: KDHFCO_04870
   KEGG R04742; MetaNetX MNXR95200

9. Hexanoyl-CoA:acetyl-CoA C-acyltransferase, EC 2.3.1.9, 2.3.1.16
   Acetyl-CoA + Hexanoyl-CoA <=> CoA + 3-Oxooctanoyl-CoA  (cytosol)
   Genes: KDHFCO_04870
   KEGG R04747; MetaNetX MNXR109092

10. rxn03796, EC 2.3.1.9, 2.3.1.16
   CoA + Benzoyl acetyl-CoA <=> H+ + Acetyl-CoA + Benzoyl-CoA  (cytosol)
   Genes: KDHFCO_04870
   KEGG R05506; MetaNetX MNXR109642

11. Acyl-CoA:acetyl-CoA C-acyltransferase, EC 2.3.1.9, 2.3.1.16
   Acetyl-CoA + Acyl-CoA <=> CoA + 3-Oxoacyl-CoA  (cytosol)
   Genes: KDHFCO_04870
   KEGG R00391; MetaNetX MNXR100928

12. Lauroyl-CoA:acetyl-CoA C-acyltransferase, EC 2.3.1.9, 2.3.1.16
   Acetyl-CoA + Lauroyl-CoA <=> CoA + 3-Oxotetradecanoyl-CoA  (cytosol)
   Genes: KDHFCO_04870
   KEGG R03858; MetaNetX MNXR95201

13. rxn07681, EC 2.3.1.9, 2.3.1.16
   Acetyl-CoA + OPC6-CoA <=> CoA + 3-Oxo-OPC8-CoA  (cytosol)
   Genes: KDHFCO_04870
   KEGG R07891; MetaNetX MNXR111474

14. rxn07685, EC 2.3.1.9, 2.3.1.16
   Acetyl-CoA + OPC4-CoA <=> CoA + 3-Oxo-OPC6-CoA  (cytosol)
   Genes: KDHFCO_04870
   KEGG R07895; MetaNetX MNXR111478

15. rxn07689, EC 2.3.1.9, 2.3.1.16
   Acetyl-CoA + (+)-7-Isojasmonic acid CoA <=> CoA + 3-Oxo-OPC4-CoA  (cytosol)
   Genes: KDHFCO_04870
   KEGG R07899; MetaNetX MNXR111482

16. rxn07727, EC 2.3.1.9, 2.3.1.16
   Acetyl-CoA + (4Z,7Z,10Z,13Z,16Z,19Z)-Docosahexaenoyl-CoA <=> CoA + (6Z,9Z,12Z,15Z,18Z,21Z)-3-Oxotetracosahexa-6,9,12,15,18,21-enoyl-CoA  (cytosol)
   Genes: KDHFCO_04870
   KEGG R07937; MetaNetX MNXR111520

17. rxn07743, EC 2.3.1.9, 2.3.1.16
   Acetyl-CoA + (4Z,7Z,10Z,13Z,16Z)-Docosapentaenoyl-CoA <=> CoA + (6Z,9Z,12Z,15Z,18Z)-3-Oxotetracosapenta-6,9,12,15,18-enoyl-CoA  (cytosol)
   Genes: KDHFCO_04870
   KEGG R07953; MetaNetX MNXR111536

18. 7-methyl-3-oxo-6-octenoyl-CoA:acetyl-CoA C-acyltransferase, EC 2.3.1.9, 2.3.1.16
   CoA + 7-Methyl-3-oxo-6-octenoyl-CoA <=> Acetyl-CoA + 5-Methylhex-4-enoyl-CoA  (cytosol)
   Genes: KDHFCO_04870
   KEGG R08091; MetaNetX MNXR111670

19. 3-methylcrotonyl-CoA:acetyl-CoA C-acyltransferase, EC 2.3.1.9, 2.3.1.16
   CoA + 5-Methyl-3-oxo-4-hexenoyl-CoA <=> H+ + Acetyl-CoA + Dimethylacryloyl-CoA  (cytosol)
   Genes: KDHFCO_04870
   KEGG R08095; MetaNetX MNXR111674

20. acetyl-CoA C-acyltransferase, putative / 3-ketoacyl-CoA thiolase, putative, EC 2.3.1.9, 2.3.1.16
   CoA + 3alpha,7alpha-Dihydroxy-5beta-24-oxocholestanoyl-CoA => Propionyl-CoA + Chenodeoxyglycocholoyl-CoA  (cytosol)
   Genes: KDHFCO_04870

21. 3-ketoacyl-CoA thiolase, EC 2.3.1.9, 2.3.1.16
   CoA + 3-Oxostearoyl-CoA => H+ + Acetyl-CoA + Palmitoyl-CoA  (cytosol)
   Genes: KDHFCO_04870

Subsystem: platensimycin biosynthesis